Degradation of aromatic compounds - Chlamydia pecorum P787
KEGG pathway cpec01220
Organism: Chlamydia pecorum P787 (Prokaryotes > Bacteria > Chlamydiota > Chlamydia)
Projected from a reference pathway through KEGG orthologs, so not all of it need apply to this organism.
Class: Pathway map

Reactions
* Phenol => 4-Hydroxybenzoate. 4-Hydroxybenzoate <=> Phenol + CO2 (R01238, EC 4.1.1.61). Catalysed by flavin prenyltransferase: ubiD (CPE3_0502).
